Glycerophospholipid metabolism in Mobiluncus mulieris 28 1
Subsystem of AGORA2 Mobiluncus mulieris 28 1, a genome-scale metabolic model of Mobiluncus mulieris 28 1, version 2.01. It holds 83 reactions and 16 genes.
Reactions are grouped by the subsystem they have in other AGORA2 strains.

- 1-tetradecanoyl-sn-glycerol 3-phosphate + Tetradecanoyl-CoA (n-C14:0CoA) → CoA + 1,2-ditetradecanoyl-sn-glycerol 3-phosphate in the cytoplasm. myristoyl-1-acylglycerol-3-phosphate O-acyltransferase (EC 2.3.1.51), encoded by HMPREF0578_RS06255 or HMPREF0578_RS04105.
- CTP + H+ + 1,2-ditetradecanoyl-sn-glycerol 3-phosphate → CDP-1,2-ditetradecanoylglycerol + Diphosphate in the cytoplasm. CDP-diacylglycerol synthetase (n-C14:0) (EC 2.7.7.41), encoded by HMPREF0578_RS09260.
- CDP-1,2-ditetradecanoylglycerol + Glycerol 3-phosphate → CMP + H+ + Phosphatidylglycerophosphate (ditetradecanoyl, n-C14:0) in the cytoplasm. Phosphatidylglycerol synthase (n-C14:0) (EC 2.7.8.5), encoded by HMPREF0578_RS02725.
- 1-hexadecanoyl-sn-glycerol 3-phosphate + Palmitoyl-CoA (n-C16:0CoA) → CoA + 1,2-dihexadecanoyl-sn-glycerol 3-phosphate in the cytoplasm. palmitoyl-1-acylglycerol-3-phosphate O-acyltransferase (EC 2.3.1.51), encoded by HMPREF0578_RS04105 or HMPREF0578_RS06255.
- CTP + H+ + 1,2-dihexadecanoyl-sn-glycerol 3-phosphate → CDP-1,2-dihexadecanoylglycerol + Diphosphate in the cytoplasm. CDP-diacylglycerol synthetase (n-C16:0) (EC 2.7.7.41), encoded by HMPREF0578_RS09260.
- CDP-1,2-dihexadecanoylglycerol + Glycerol 3-phosphate → CMP + H+ + Phosphatidylglycerophosphate (dihexadecanoyl, n-C16:0) in the cytoplasm. Phosphatidylglycerol synthase (n-C16:0) (EC 2.7.8.5), encoded by HMPREF0578_RS02725.
- 1-anteisopentadecanoyl-sn-glycerol 3-phosphate (12-methyl-tetradecanoyl, anteiso-C15) + fa4coa,Anteiso-C15:0 CoA Anteisopentadecanoyl-CoA → CoA + H+ + 1,2-dianteisopentadecanoyl-sn-glycerol 3-phosphate (12-methyl-tetradecanoyl, anteiso-C15) in the cytoplasm. anteisopentadecanoyl-1-acylglycerol-3-phosphate O-acyltransferase (EC 2.3.1.51), encoded by HMPREF0578_RS04105 or HMPREF0578_RS06255.
- CTP + H+ + 1,2-dianteisopentadecanoyl-sn-glycerol 3-phosphate (12-methyl-tetradecanoyl, anteiso-C15) → CDP-1,2-dianteisopentadecanoylglycerol (12-methyl-tetradecanoyl, anteiso-C15) + Diphosphate in the cytoplasm. anteisopentadecanoyl-phosphatidate cytidylyltransferase (EC 2.7.7.41), encoded by HMPREF0578_RS09260.
- CDP-1,2-dianteisopentadecanoylglycerol (12-methyl-tetradecanoyl, anteiso-C15) + Glycerol 3-phosphate → CMP + H+ + Phosphatidylglycerophosphate (12-methyl-tetradecanoyl, anteiso-C15) in the cytoplasm. anteisopentadecanoyl-CDPdiacylglycerolsn-glycerol-3-phosphate 3-phosphatidyltransferase (EC 2.7.8.5), encoded by HMPREF0578_RS02725.
- 1-isotetradecanoyl-sn-glycerol 3-phosphate (12-methyl-tridecanoyl, iso-C14) + fa1coa,Iso-C14:0 CoA Isotetradecanoyl-CoA → CoA + H+ + 1,2-diisotetradecanoyl-sn-glycerol 3-phosphate (12-methyl-tridecanoyl, iso-C14) in the cytoplasm. isotetradecanoyl-1-acylglycerol-3-phosphate O-acyltransferase (EC 2.3.1.51), encoded by HMPREF0578_RS04105 or HMPREF0578_RS06255.
- CTP + H+ + 1,2-diisotetradecanoyl-sn-glycerol 3-phosphate (12-methyl-tridecanoyl, iso-C14) → CDP-1,2-diisotetradecanoylglycerol (12-methyl-tridecanoyl, iso-C14) + Diphosphate in the cytoplasm. isotetradecanoyl-phosphatidate cytidylyltransferase (EC 2.7.7.41), encoded by HMPREF0578_RS09260.
- CDP-1,2-diisotetradecanoylglycerol (12-methyl-tridecanoyl, iso-C14) + Glycerol 3-phosphate → CMP + H+ + Phosphatidylglycerophosphate (12-methyltridecanoyl, iso-C14) in the cytoplasm. isotetradecanoyl-CDPdiacylglycerolsn-glycerol-3-phosphate 3-phosphatidyltransferase (EC 2.7.8.5), encoded by HMPREF0578_RS02725.
- 1-isopentadecanoyl-sn-glycerol 3-phosphate (13-methyl-tetradecanoyl, iso-C15) + fa3coa,Iso-C15:0 CoA Isopentadecanoyl-CoA → CoA + H+ + 1,2-diisopentadecanoyl-sn-glycerol 3-phosphate (13-methyl-tetradecanoyl, iso-C15) in the cytoplasm. isopentadecanoyl-1-acylglycerol-3-phosphate O-acyltransferase (EC 2.3.1.51), encoded by HMPREF0578_RS04105 or HMPREF0578_RS06255.
- CTP + H+ + 1,2-diisopentadecanoyl-sn-glycerol 3-phosphate (13-methyl-tetradecanoyl, iso-C15) → CDP-1,2-diisopentadecanoylglycerol (13-methyl-tetradecanoyl, iso-C15) + Diphosphate in the cytoplasm. isopentadecanoyl-phosphatidate cytidylyltransferase (EC 2.7.7.41), encoded by HMPREF0578_RS09260.
- CDP-1,2-diisopentadecanoylglycerol (13-methyl-tetradecanoyl, iso-C15) + Glycerol 3-phosphate → CMP + H+ + Phosphatidylglycerophosphate (13-methyltetradecanoyl, iso-C15) in the cytoplasm. isopentadecanoyl-CDPdiacylglycerolsn-glycerol-3-phosphate 3-phosphatidyltransferase (EC 2.7.8.5), encoded by HMPREF0578_RS02725.
- 1-isohexadecanoyl-sn-glycerol 3-phosphate (14-methyl-pentadecanoyl, iso-C16) + fa6coa,Iso-C16:0 CoA Isohexadecanoyl-CoA → CoA + H+ + 1,2-diisohexadecanoyl-sn-glycerol 3-phosphate (14-methyl-pentadecanoyl, iso-C16) in the cytoplasm. isohexadecanoyl-1-acylglycerol-3-phosphate O-acyltransferase (EC 2.3.1.51), encoded by HMPREF0578_RS04105 or HMPREF0578_RS06255.
- CTP + H+ + 1,2-diisohexadecanoyl-sn-glycerol 3-phosphate (14-methyl-pentadecanoyl, iso-C16) → CDP-1,2-diisohexadecanoylglycerol (14-methyl-pentadecanoyl, iso-C16) + Diphosphate in the cytoplasm. isohexadecanoyl-phosphatidate cytidylyltransferase (EC 2.7.7.41), encoded by HMPREF0578_RS09260.
- CDP-1,2-diisohexadecanoylglycerol (14-methyl-pentadecanoyl, iso-C16) + Glycerol 3-phosphate → CMP + H+ + Phosphatidylglycerophosphate (14-methylpentadecanoyl, iso-C16) in the cytoplasm. isohexadecanoyl-CDPdiacylglycerolsn-glycerol-3-phosphate 3-phosphatidyltransferase (EC 2.7.8.5), encoded by HMPREF0578_RS02725.
- 1-acyl-sn-glycerol 3-phosphate(2-) + Dodecanoyl-ACP (n-C12:0ACP) → acyl carrier protein + 1,2-didodecanoyl-sn-glycerol 3-phosphate in the cytoplasm. 1-tetradecanoyl-sn-glycerol 3-phosphate O-acyltransferase (n-C12:0) (EC 2.3.1.51), encoded by HMPREF0578_RS06255 or HMPREF0578_RS04105.
- 2-methylbutanoyl-CoA(4-) + acyl carrier protein ⇌ 2-methylbutanoyl-ACP,2-methylbutyryl-ACP + CoA in the cytoplasm. 2-methylbutanoyl-CoA[acyl-carrier-protein] transferase (EC 2.3.1.180), no gene assigned.
- 14-methyl-hexa-decanoyl-ACP + CoA ⇌ acyl carrier protein + fa12coa,Anteiso-C17:0 CoA Anteisoheptadecanoyl-CoA in the cytoplasm. 14-methyl-hexa-decanoyl-ACP[acyl-carrier-protein] transferase (EC 2.3.1.180), no gene assigned.
- 15-methyl-hexa-decanoyl-ACP + CoA ⇌ acyl carrier protein + fa11coa, Iso-C17:0 CoA Isoheptadecanoyl-CoA in the cytoplasm. 15-methyl-hexa-decanoyl-ACP[acyl-carrier-protein] transferase (EC 2.3.1.180), no gene assigned.
- acyl carrier protein + Isovaleryl-CoA ⇌ 3-methylbutanoyl-ACP,isovaleryl-ACP + CoA in the cytoplasm. 3-methylbutanoyl-CoA[acyl-carrier-protein] transferase (EC 2.3.1.180), no gene assigned.
- CoA + Octadecanoyl-ACP (n-C18:0ACP) ⇌ acyl carrier protein + Stearoyl-CoA (n-C18:0CoA) in the cytoplasm. stearyl-ACP[acyl-carrier-protein] transferase (EC 2.3.1.180), no gene assigned.
- 1-octadecanoyl-sn-glycerol 3-phosphate + Stearoyl-CoA (n-C18:0CoA) → CoA + 1,2-dioctadecanoyl-sn-glycerol 3-phosphate in the cytoplasm. stearoyl-1-acylglycerol-3-phosphate O-acyltransferase (EC 2.3.1.51), encoded by HMPREF0578_RS04105 or HMPREF0578_RS06255.
- CTP + H+ + 1,2-dioctadecanoyl-sn-glycerol 3-phosphate → CDP-1,2-dioctadecanoylglycerol + Diphosphate in the cytoplasm. CDP-diacylglycerol synthetase (n-C18:0) (EC 2.7.7.41), encoded by HMPREF0578_RS09260.
- CDP-1,2-dioctadecanoylglycerol + Glycerol 3-phosphate → CMP + H+ + Phosphatidylglycerophosphate (dioctadecanoyl, n-C18:0) in the cytoplasm. Phosphatidylglycerol synthase (n-C18:0) (EC 2.7.8.5), encoded by HMPREF0578_RS02725.
- H2O + Phosphatidylglycerophosphate (dioctadecanoyl, n-C18:0) → Phosphatidylglycerol (dioctadecanoyl, n-C18:0) + phosphate in the cytoplasm. phosphatidylglycerol phosphate phosphatase (n-C18:0) (EC 3.1.3.27), no gene assigned.
- 2 Phosphatidylglycerol (dioctadecanoyl, n-C18:0) ⇌ cardiolipin (tetraoctadecanoyl, n-C18:0) + Glycerol in the cytoplasm. stearoyl-cardiolipin synthase (EC 2.7.8.-), encoded by HMPREF0578_RS03945.
- 2 Phosphatidylglycerol (ditetradecanoyl, n-C14:0) ⇌ cardiolipin (tetratetradecanoyl, n-C14:0) + Glycerol in the cytoplasm. myristoyl-cardiolipin synthase (EC 2.7.8.-), encoded by HMPREF0578_RS03945.
- 2 Phosphatidylglycerol (dihexadecanoyl, n-C16:0) ⇌ cardiolipin (tetrahexadecanoyl, n-C16:0) + Glycerol in the cytoplasm. palmitoyl-cardiolipin synthase (EC 2.7.8.-), encoded by HMPREF0578_RS03945.
- 2 Phosphatidylglycerol (12-methyl-tetradecanoyl, anteiso-C15) ⇌ cardiolipin (12-methyl-tetradecanoyl, anteiso-C15) + Glycerol in the cytoplasm. anteisopentadecanoyl-cardiolipin synthase (EC 2.7.8.-), encoded by HMPREF0578_RS03945.
- 2 Phosphatidylglycerol (14-methyl-hexadecanoyl, anteiso-C17) ⇌ cardiolipin (14-methyl-hexadecanoyl, anteiso-C17) + Glycerol in the cytoplasm. anteisoheptadecanoyl-cardiolipin synthase (EC 2.7.8.-), encoded by HMPREF0578_RS03945.
- 2 Phosphatidylglycerol (12-methyltridecanoyl, iso-C14) ⇌ cardiolipin (12-methyl-tridecanoyl, iso-C14) + Glycerol in the cytoplasm. isotetradecanoyl-cardiolipin synthase (EC 2.7.8.-), encoded by HMPREF0578_RS03945.
- 2 Phosphatidylglycerol (13-methyltetradecanoyl, iso-C15) ⇌ cardiolipin (13-methyl-tetradecanoyl, iso-C15) + Glycerol in the cytoplasm. isopentadecanoyl-cardiolipin synthase (EC 2.7.8.-), encoded by HMPREF0578_RS03945.
- 2 Phosphatidylglycerol (14-methylpentadecanoyl, iso-C16) ⇌ cardiolipin (14-methyl-pentadecanoyl, iso-C16) + Glycerol in the cytoplasm. isohexadecanoyl-cardiolipin synthase (EC 2.7.8.-), encoded by HMPREF0578_RS03945.
- 2 Phosphatidylglycerol (15-methyl-hexadecanoyl, iso-C17) ⇌ cardiolipin (15-methyl-hexadecanoyl, iso-C17) + Glycerol in the cytoplasm. isoheptadecanoyl-cardiolipin synthase (EC 2.7.8.-), encoded by HMPREF0578_RS03945.
- ATP + Glycerol → ADP + Glycerol 3-phosphate + H+ in the cytoplasm. Glycerol Kinase (EC 2.7.1.30), encoded by HMPREF0578_RS04080.
- Glycerol 3-phosphate + Octadecanoyl-ACP (n-C18:0ACP) → 1-octadecanoyl-sn-glycerol 3-phosphate + acyl carrier protein in the cytoplasm. glycerol-3-phosphate acyltransferase (C18:0) (EC 2.3.1.15), no gene assigned.
- 1-octadecanoyl-sn-glycerol 3-phosphate + Octadecanoyl-ACP (n-C18:0ACP) → acyl carrier protein + 1,2-dioctadecanoyl-sn-glycerol 3-phosphate in the cytoplasm. 1-octadecanoyl-sn-glycerol 3-phosphate O-acyltransferase (n-C18:0) (EC 2.3.1.51), encoded by HMPREF0578_RS06255 or HMPREF0578_RS04105.
- fa12coa,Anteiso-C17:0 CoA Anteisoheptadecanoyl-CoA + Glycerol 3-phosphate → 1-anteisoheptadecanoyl-sn-glycerol 3-phosphate (14-methyl-hexadecanoyl, anteiso-C17) + CoA in the cytoplasm. anteisoheptadecanoyl-glycerol-3-phosphate O-acyltransferase (EC 2.3.1.15), no gene assigned.
- 1-anteisoheptadecanoyl-sn-glycerol 3-phosphate (14-methyl-hexadecanoyl, anteiso-C17) + fa12coa,Anteiso-C17:0 CoA Anteisoheptadecanoyl-CoA → CoA + 1,2-dianteisoheptadecanoyl-sn-glycerol 3-phosphate (14-methyl-hexadecanoyl, anteiso-C17) in the cytoplasm. anteisoheptadecanoyl-1-acylglycerol-3-phosphate O-acyltransferase (EC 2.3.1.51), encoded by HMPREF0578_RS06255 or HMPREF0578_RS04105.
- CTP + H+ + 1,2-dianteisoheptadecanoyl-sn-glycerol 3-phosphate (14-methyl-hexadecanoyl, anteiso-C17) → CDP-1,2-dianteisoheptadecanoylglycerol (14-methyl-hexadecanoyl, anteiso-C17) + Diphosphate in the cytoplasm. anteisoheptadecanoyl-phosphatidate cytidylyltransferase (EC 2.7.7.41), encoded by HMPREF0578_RS09260.
- CDP-1,2-dianteisoheptadecanoylglycerol (14-methyl-hexadecanoyl, anteiso-C17) + Glycerol 3-phosphate → CMP + H+ + Phosphatidylglycerophosphate (14-methyl-hexadecanoyl, anteiso-C17) in the cytoplasm. anteisoheptadecanoyl-CDPdiacylglycerolsn-glycerol-3-phosphate 3-phosphatidyltransferase (EC 2.7.8.5), encoded by HMPREF0578_RS02725.
- H2O + Phosphatidylglycerophosphate (14-methyl-hexadecanoyl, anteiso-C17) → Phosphatidylglycerol (14-methyl-hexadecanoyl, anteiso-C17) + phosphate in the cytoplasm. anteisoheptadecanoyl-Phosphatidylglycerophosphate phosphohydrolase (EC 3.1.3.27), no gene assigned.
- CDP-1,2-dianteisoheptadecanoylglycerol (14-methyl-hexadecanoyl, anteiso-C17) + L-serine → CMP + H+ + Phosphatidylserine (14-methyl-hexadecanoyl, anteiso-C17) in the cytoplasm. anteisoheptadecanoyl-CDPdiacylglycerol-serine O-phosphatidyltransferase (EC 2.7.8.8), no gene assigned.
- H+ + Phosphatidylserine (14-methyl-hexadecanoyl, anteiso-C17) → CO2 + Phosphatidylethanolamine (14-methyl-hexadecanoyl, anteiso-C17) in the cytoplasm. anteisoheptadecanoyl-phosphatidylserine decarboxylase (EC 4.1.1.65), no gene assigned.
- Glycerol 3-phosphate + fa11coa, Iso-C17:0 CoA Isoheptadecanoyl-CoA → 1-isoheptadecanoyl-sn-glycerol 3-phosphate (15-methyl-hexadecanoyl, iso-C17) + CoA in the cytoplasm. isoheptadecanoyl-glycerol-3-phosphate O-acyltransferase (EC 2.3.1.15), no gene assigned.
- 1-isoheptadecanoyl-sn-glycerol 3-phosphate (15-methyl-hexadecanoyl, iso-C17) + fa11coa, Iso-C17:0 CoA Isoheptadecanoyl-CoA → CoA + 1,2-diisoheptadecanoyl-sn-glycerol 3-phosphate (15-methyl-hexadecanoyl, iso-C17) in the cytoplasm. isoheptadecanoyl-1-acylglycerol-3-phosphate O-acyltransferase (EC 2.3.1.51), encoded by HMPREF0578_RS06255 or HMPREF0578_RS04105.
- CTP + H+ + 1,2-diisoheptadecanoyl-sn-glycerol 3-phosphate (15-methyl-hexadecanoyl, iso-C17) → CDP-1,2-diisoheptadecanoylglycerol (15-methyl-hexadecanoyl, iso-C17) + Diphosphate in the cytoplasm. isoheptadecanoyl-phosphatidate cytidylyltransferase (EC 2.7.7.41), encoded by HMPREF0578_RS09260.
- CDP-1,2-diisoheptadecanoylglycerol (15-methyl-hexadecanoyl, iso-C17) + Glycerol 3-phosphate → CMP + H+ + Phosphatidylglycerophosphate (15-methyl-hexadecanoyl, iso-C17) in the cytoplasm. isoheptadecanoyl-CDPdiacylglycerolsn-glycerol-3-phosphate 3-phosphatidyltransferase (EC 2.7.8.5), encoded by HMPREF0578_RS02725.
- H2O + Phosphatidylglycerophosphate (15-methyl-hexadecanoyl, iso-C17) → Phosphatidylglycerol (15-methyl-hexadecanoyl, iso-C17) + phosphate in the cytoplasm. isoheptadecanoyl-Phosphatidylglycerophosphate phosphohydrolase (EC 3.1.3.27), no gene assigned.
- CDP-1,2-diisoheptadecanoylglycerol (15-methyl-hexadecanoyl, iso-C17) + L-serine → CMP + H+ + Phosphatidylserine (15-methyl-hexadecanoyl, iso-C17) in the cytoplasm. isoheptadecanoyl-CDPdiacylglycerol-serine O-phosphatidyltransferase (EC 2.7.8.8), no gene assigned.
- H+ + Phosphatidylserine (15-methyl-hexadecanoyl, iso-C17) → CO2 + Phosphatidylethanolamine (15-methyl-hexadecanoyl, iso-C17) in the cytoplasm. isoheptadecanoyl-phosphatidylserine decarboxylase (EC 4.1.1.65), no gene assigned.
- CTP + Glycerol 3-phosphate + H+ → CDPglycerol + Diphosphate in the cytoplasm. glycerol-3-phosphate cytidylyltransferase (EC 2.7.7.39), no gene assigned.
- Glycerol 3-phosphate + NAD+ ⇌ Dihydroxyacetone phosphate + H+ + NADH in the cytoplasm. Glycerol-3-Phosphate Dehydrogenase (NAD) (EC 1.1.1.94), encoded by HMPREF0578_RS04180 or HMPREF0578_RS00140 or HMPREF0578_RS07315.
- Dihydroxyacetone phosphate + H2O → glycerone + phosphate in the cytoplasm. Alkaline Phosphatase (EC 3.1.3.1), encoded by HMPREF0578_RS07580.
- ATP + glycerone → ADP + Dihydroxyacetone phosphate + H+ in the cytoplasm. dihydroxyacetone kinase (EC 2.7.1.29), encoded by HMPREF0578_RS03465.
- Glycerol 3-phosphate + NADP+ → Dihydroxyacetone phosphate + H+ + NADPH in the cytoplasm. glycerol-3-phosphate dehydrogenase (NADP) (EC 1.1.1.94), encoded by HMPREF0578_RS04180 or HMPREF0578_RS00140 or HMPREF0578_RS07315.
- Glycerol 3-phosphate + Ubiquinone-8 → Dihydroxyacetone phosphate + Ubiquinol-8 in the cytoplasm. glycerol-3-phosphate dehydrogenase (ubiquinone-8) (EC 1.1.99.5), encoded by HMPREF0578_RS04065 and HMPREF0578_RS04060.
- Glycerol 3-phosphate + Menaquinone 8 → Dihydroxyacetone phosphate + Menaquinol 8 in the cytoplasm. glycerol-3-phosphate dehydrogenase (menaquinone-8) (EC 1.1.99.5), encoded by HMPREF0578_RS04060 and HMPREF0578_RS04065.
- 2-Demethylmenaquinone 8 + Glycerol 3-phosphate → 2-Demethylmenaquinol 8 + Dihydroxyacetone phosphate in the cytoplasm. glycerol-3-phosphate dehydrogenase (demethylmenaquinone-8) (EC 1.1.99.5), encoded by HMPREF0578_RS04065 and HMPREF0578_RS04060.
- FAD + Glycerol 3-phosphate → Dihydroxyacetone phosphate + FADH2 in the cytoplasm. glycerol 3 phosphate dehydrogenase FAD irreversible, encoded by HMPREF0578_RS04065 or HMPREF0578_RS04060.
- CDP-1,2-didodecanoylglycerol + Glycerol 3-phosphate → CMP + H+ + Phosphatidylglycerophosphate (didodecanoyl, n-C12:0) in the cytoplasm. Phosphatidylglycerol synthase (n-C12:0) (EC 2.7.8.5), encoded by HMPREF0578_RS02725.
- CDP-1,2-ditetradec-7-enoylglycerol + Glycerol 3-phosphate → CMP + H+ + Phosphatidylglycerophosphate (ditetradec-7-enoyl, n-C14:1) in the cytoplasm. Phosphatidylglycerol synthase (n-C14:1) (EC 2.7.8.5), encoded by HMPREF0578_RS02725.
- CDP-1,2-dihexadec-9-enoylglycerol + Glycerol 3-phosphate → CMP + H+ + Phosphatidylglycerophosphate (dihexadec-9-enoyl, n-C16:1) in the cytoplasm. Phosphatidylglycerol synthase (n-C16:1) (EC 2.7.8.5), encoded by HMPREF0578_RS02725.
- CDP-1,2-dioctadec-11-enoylglycerol + Glycerol 3-phosphate → CMP + H+ + Phosphatidylglycerophosphate (dioctadec-11-enoyl, n-C18:1) in the cytoplasm. Phosphatidylglycerol synthase (n-C18:1) (EC 2.7.8.5), encoded by HMPREF0578_RS02725.
- CDP-1,2-dioctadecanoylglycerol + L-serine → CMP + H+ + phosphatidylserine (dioctadecanoyl, n-C18:0) in the cytoplasm. Phosphatidylserine syntase (n-C18:0) (EC 2.7.8.8), no gene assigned.
- H+ + phosphatidylserine (dioctadecanoyl, n-C18:0) → CO2 + phosphatidylethanolamine (dioctadecanoyl, n-C18:0) in the cytoplasm. Phosphatidylserine decarboxylase (n-C18:0) (EC 4.1.1.65), no gene assigned.
- CTP + H+ + 1,2-didodecanoyl-sn-glycerol 3-phosphate → CDP-1,2-didodecanoylglycerol + Diphosphate in the cytoplasm. CDP-diacylglycerol synthetase (n-C12:0) (EC 2.7.7.41), encoded by HMPREF0578_RS09260.
- 1-tetradecanoyl-sn-glycerol 3-phosphate + Myristoyl-ACP (n-C14:0ACP) → acyl carrier protein + 1,2-ditetradecanoyl-sn-glycerol 3-phosphate in the cytoplasm. 1-tetradecanoyl-sn-glycerol 3-phosphate O-acyltransferase (n-C14:0) (EC 2.3.1.51), encoded by HMPREF0578_RS06255 or HMPREF0578_RS04105.
- 1-tetradec-7-enoyl-sn-glycerol 3-phosphate + cis-tetradec-7-enoyl-[acyl-carrier protein] (n-C14:1) → acyl carrier protein + 1,2-ditetradec-7-enoyl-sn-glycerol 3-phosphate in the cytoplasm. 1-tetradec-7-enoyl-sn-glycerol 3-phosphate O-acyltransferase (n-C14:1) (EC 2.3.1.51), encoded by HMPREF0578_RS06255 or HMPREF0578_RS04105.
- CTP + H+ + 1,2-ditetradec-7-enoyl-sn-glycerol 3-phosphate → CDP-1,2-ditetradec-7-enoylglycerol + Diphosphate in the cytoplasm. CDP-diacylglycerol synthetase (n-C14:1) (EC 2.7.7.41), encoded by HMPREF0578_RS09260.
- 1-hexadecanoyl-sn-glycerol 3-phosphate + Palmitoyl-ACP (n-C16:0ACP) → acyl carrier protein + 1,2-dihexadecanoyl-sn-glycerol 3-phosphate in the cytoplasm. 1-hexadecanoyl-sn-glycerol 3-phosphate O-acyltransferase (n-C16:0) (EC 2.3.1.51), encoded by HMPREF0578_RS06255 or HMPREF0578_RS04105.
- 1-hexadec-9-enoyl-sn-glycerol 3-phosphate + cis-hexadec-9-enoyl-[acyl-carrier protein] (n-C16:1) → acyl carrier protein + 1,2-dihexadec-9-enoyl-sn-glycerol 3-phosphate in the cytoplasm. 1-hexadec-7-enoyl-sn-glycerol 3-phosphate O-acyltransferase (n-C16:1) (EC 2.3.1.51), encoded by HMPREF0578_RS06255 or HMPREF0578_RS04105.
- CTP + H+ + 1,2-dihexadec-9-enoyl-sn-glycerol 3-phosphate → CDP-1,2-dihexadec-9-enoylglycerol + Diphosphate in the cytoplasm. CDP-diacylglycerol synthetase (n-C16:1) (EC 2.7.7.41), encoded by HMPREF0578_RS09260.
- 1-octadec-11-enoyl-sn-glycerol 3-phosphate + cis-octadec-11-enoyl-[acyl-carrier protein] (n-C18:1) → acyl carrier protein + 1,2-dioctadec-11-enoyl-sn-glycerol 3-phosphate in the cytoplasm. 1-octadec-7-enoyl-sn-glycerol 3-phosphate O-acyltransferase (n-C18:1) (EC 2.3.1.51), encoded by HMPREF0578_RS04105 or HMPREF0578_RS06255.
- CTP + H+ + 1,2-dioctadec-11-enoyl-sn-glycerol 3-phosphate → CDP-1,2-dioctadec-11-enoylglycerol + Diphosphate in the cytoplasm. CDP-diacylglycerol synthetase (n-C18:1) (EC 2.7.7.41), encoded by HMPREF0578_RS09260.
- sn-Glycero-3-phosphocholine + H2O → Choline + Glycerol 3-phosphate + H+ in the cytoplasm. Glycerophosphodiester Phosphodiesterase (Glycerophosphocholine) (EC 3.1.4.2, 3.1.4.46), encoded by HMPREF0578_RS09630 or HMPREF0578_RS08360.
- sn-Glycero-3-phosphoethanolamine + H2O → Ethanolamine + Glycerol 3-phosphate + H+ in the cytoplasm. Glycerophosphodiester phosphodiesterase (Glycerophosphoethanolamine) (EC 3.1.4.46), encoded by HMPREF0578_RS09630 or HMPREF0578_RS08360.
- Glycerophosphoglycerol + H2O → Glycerol 3-phosphate + Glycerol + H+ in the cytoplasm. Glycerophosphodiester phosphodiesterase (Glycerophosphoglycerol) (EC 3.1.4.46), encoded by HMPREF0578_RS08360 or HMPREF0578_RS09630.
- Acetoacetyl-ACP + CO2 + CoA → Acetyl-CoA + H+ + Malonyl-[acyl-carrier protein] in the cytoplasm. Malonyl-ACP synthase, no gene assigned.
- Acetyl-CoA + H2O + 2,3,4,5-Tetrahydrodipicolinate ⇌ N Acetyl L 2 amino 6 oxopimelate + CoA in the cytoplasm. apolipoprotein N acyl transferase (EC 2.3.1.-), encoded by HMPREF0578_RS09910.